6D02 (sirno/niche_expansion_data): Purine and Pyrimidine Biosynthesis
Organism: an organism or community that the file does not name
23 reactions and 24 genes.
The model file names no subsystems; reactions are grouped by the subsystem or pathway that their identifiers have in BiGG, VMH, KEGG or MetaCyc, so a group may be only a fragment of its pathway.

1. Adenylosuccinate synthase (ADSS), EC 6.3.4.4
   L-Aspartate + GTP + IMP -> N6-(1,2-Dicarboxyethyl)-AMP + GDP + 2 H+ + Phosphate  (cytosol)
   Genes: SEED_fig_226_8_peg_1361

2. Adenylsuccinate lyase (ADSL1r), EC 4.3.2.2
   N6-(1,2-Dicarboxyethyl)-AMP <-> AMP + Fumarate  (cytosol)
   Genes: SEED_fig_226_8_peg_84

3. Adenylosuccinate lyase (ADSL2r), EC 4.3.2.2
   (S)-2-[5-Amino-1-(5-phospho-D-ribosyl)imidazole-4-carboxamido]succinate <-> 5-Amino-1-(5-Phospho-D-ribosyl)imidazole-4-carboxamide + Fumarate  (cytosol)
   Genes: SEED_fig_226_8_peg_84

4. Phosphoribosylaminoimidazolecarboxamide formyltransferase (AICART), EC 2.1.2.3
   10-Formyltetrahydrofolate + 5-Amino-1-(5-Phospho-D-ribosyl)imidazole-4-carboxamide <-> 5-Formamido-1-(5-phospho-D-ribosyl)imidazole-4-carboxamide + 5,6,7,8-Tetrahydrofolate  (cytosol)
   Genes: SEED_fig_226_8_peg_799

5. IMP cyclohydrolase (IMPC), EC 3.5.4.10
   H2O + IMP <-> 5-Formamido-1-(5-phospho-D-ribosyl)imidazole-4-carboxamide  (cytosol)
   Genes: SEED_fig_226_8_peg_799

6. Phosphoribosylglycinamide formyltransferase (GARFT), EC 2.1.2.2
   10-Formyltetrahydrofolate + N1-(5-Phospho-D-ribosyl)glycinamide <-> N2-Formyl-N1-(5-phospho-D-ribosyl)glycinamide + H+ + 5,6,7,8-Tetrahydrofolate  (cytosol)
   Genes: SEED_fig_226_8_peg_1725

7. Phosphoribosylformylglycinamidine synthase (PRFGS), EC 6.3.5.3
   ATP + N2-Formyl-N1-(5-phospho-D-ribosyl)glycinamide + L-Glutamine + H2O -> ADP + 2-(Formamido)-N1-(5-phospho-D-ribosyl)acetamidine + L-Glutamate + H+ + Phosphate  (cytosol)
   Genes: SEED_fig_226_8_peg_2343 or SEED_fig_226_8_peg_264

8. Phosphoribosylaminoimidazole synthase (PRAIS), EC 6.3.3.1
   ATP + 2-(Formamido)-N1-(5-phospho-D-ribosyl)acetamidine -> ADP + 5-amino-1-(5-phospho-D-ribosyl)imidazole + 2 H+ + Phosphate  (cytosol)
   Genes: SEED_fig_226_8_peg_1724

9. Phosphoribosylaminoimidazole carboxylase (AIRC2), EC 6.3.4.18
   5-amino-1-(5-phospho-D-ribosyl)imidazole + ATP + Bicarbonate -> 5-phosphoribosyl-5-carboxyaminoimidazole + ADP + H+ + Phosphate  (cytosol)
   Genes: SEED_fig_226_8_peg_3139

10. Phosphoribosylaminoimidazole carboxylase (mutase rxn) (AIRC3), EC 5.4.99.18
   5-amino-1-(5-phospho-D-ribosyl)imidazole-4-carboxylate <-> 5-phosphoribosyl-5-carboxyaminoimidazole  (cytosol)
   Genes: SEED_fig_226_8_peg_3138

11. Aspartate carbamoyltransferase (ASPCT), EC 2.1.3.2
   L-Aspartate + Carbamoyl phosphate -> N-Carbamoyl-L-aspartate + H+ + Phosphate  (cytosol)
   Genes: SEED_fig_226_8_peg_1226

12. Dihydroorotase (DHORTS), EC 3.5.2.3
   (S)-Dihydroorotate + H2O <-> N-Carbamoyl-L-aspartate + H+  (cytosol)
   Genes: SEED_fig_226_8_peg_1014 or SEED_fig_226_8_peg_1226 or SEED_fig_226_8_peg_2006 or SEED_fig_226_8_peg_584

13. CTP synthase (glutamine) (CTPS2), EC 6.3.4.2
   ATP + L-Glutamine + H2O + UTP -> ADP + CTP + L-Glutamate + 2 H+ + Phosphate  (cytosol)
   Genes: SEED_fig_226_8_peg_2594

14. Dihydoorotic acid dehydrogenase (quinone8) (DHORD2)
   (S)-Dihydroorotate + Ubiquinone-8 -> Orotate + Ubiquinol-8  (cytosol)
   Genes: SEED_fig_226_8_peg_1796

15. Orotate phosphoribosyltransferase (ORPT), EC 2.4.2.10
   Orotidine 5'-phosphate + Diphosphate <-> Orotate + 5-Phospho-alpha-D-ribose 1-diphosphate  (cytosol)
   Genes: SEED_fig_226_8_peg_3360

16. Glutamine phosphoribosyldiphosphate amidotransferase (GLUPRT), EC 2.4.2.14
   L-Glutamine + H2O + 5-Phospho-alpha-D-ribose 1-diphosphate -> L-Glutamate + Diphosphate + 5-Phospho-beta-D-ribosylamine  (cytosol)
   Genes: SEED_fig_226_8_peg_154

17. Phosphoribosylglycinamide synthase (PRAGSr), EC 6.3.4.13
   ATP + Glycine + 5-Phospho-beta-D-ribosylamine <-> ADP + N1-(5-Phospho-D-ribosyl)glycinamide + H+ + Phosphate  (cytosol)
   Genes: SEED_fig_226_8_peg_800

18. GAR transformylase-T (GART), EC 2.1.2.-
   ATP + Formate + N1-(5-Phospho-D-ribosyl)glycinamide -> ADP + N2-Formyl-N1-(5-phospho-D-ribosyl)glycinamide + H+ + Phosphate  (cytosol)

19. Dihydroorotic acid (menaquinone-8) (DHORD5)
   (S)-Dihydroorotate + Menaquinone 8 -> Menaquinol 8 + Orotate  (cytosol)
   Genes: SEED_fig_226_8_peg_1796

20. IMP dehydrogenase (IMPD), EC 1.1.1.205
   H2O + IMP + NAD+ -> H+ + NADH + Xanthosine 5'-phosphate  (cytosol)
   Genes: SEED_fig_226_8_peg_234 or SEED_fig_226_8_peg_2622 or SEED_fig_226_8_peg_806

21. GMP synthase (GMPS2), EC 6.3.5.2
   ATP + L-Glutamine + H2O + Xanthosine 5'-phosphate -> AMP + L-Glutamate + GMP + 2 H+ + Diphosphate  (cytosol)
   Genes: SEED_fig_226_8_peg_235

22. Orotidine-5'-phosphate decarboxylase (OMPDC), EC 4.1.1.23
   H+ + Orotidine 5'-phosphate -> CO2 + UMP  (cytosol)
   Genes: SEED_fig_226_8_peg_1758

23. Phosphoribosylaminoimidazolesuccinocarboxamide synthase (PRASCSi), EC 6.3.2.6
   5-amino-1-(5-phospho-D-ribosyl)imidazole-4-carboxylate + L-Aspartate + ATP -> (S)-2-[5-Amino-1-(5-phospho-D-ribosyl)imidazole-4-carboxamido]succinate + ADP + H+ + Phosphate  (cytosol)
   Genes: SEED_fig_226_8_peg_1860